# Cysteine and methionine metabolism - Exiguobacterium sp. AT1b
KEGG pathway eat00270
Organism: Exiguobacterium sp. AT1b (Prokaryotes > Bacteria > Bacilli > Exiguobacterium)
Derived from the reference map by orthology, which does not show that the pathway is active here.
Class: Metabolism > Amino acid metabolism

Methionine salvage pathway (module M00034, complete in this genome)
1) L-Methionine => S-Adenosyl-L-methionine. Orthophosphate + Diphosphate + S-Adenosyl-L-methionine <=> ATP + L-Methionine + H2O (R00177, EC 2.5.1.6). Catalysed by S-adenosylmethionine synthetase: EAT1b_0742.
2) S-Adenosyl-L-methionine => S-Adenosylmethioninamine. S-Adenosyl-L-methionine + H+ <=> S-Adenosylmethioninamine + CO2 (R00178, EC 4.1.1.50). Catalysed by S-adenosylmethionine decarboxylase: EAT1b_0657.
3) S-Adenosylmethioninamine => 5'-Methylthioadenosine. S-Adenosylmethioninamine + Putrescine <=> 5'-Methylthioadenosine + Spermidine (R01920, EC 2.5.1.16). Catalysed by spermidine synthase: EAT1b_1383.
4) 5'-Methylthioadenosine => 5-Methylthio-D-ribose. 5'-Methylthioadenosine + H2O <=> Adenine + 5-Methylthio-D-ribose (R01401, EC 3.2.2.9). Catalysed by adenosylhomocysteine nucleosidase: EAT1b_2730.
5) 5-Methylthio-D-ribose => S-Methyl-5-thio-D-ribose 1-phosphate. ATP + 5-Methylthio-D-ribose <=> ADP + S-Methyl-5-thio-D-ribose 1-phosphate (R04143, EC 2.7.1.100). Catalysed by 5-methylthioribose kinase: EAT1b_1435.
Alternative to steps 4-5: 5'-Methylthioadenosine => S-Methyl-5-thio-D-ribose 1-phosphate. 5'-Methylthioadenosine + Orthophosphate <=> Adenine + S-Methyl-5-thio-D-ribose 1-phosphate (R01402, EC 2.4.2.28). Catalysed by purine-nucleoside/S-methyl-5'-thioadenosine phosphorylase / adenosine deaminase: EAT1b_2841.
6) S-Methyl-5-thio-D-ribose 1-phosphate <=> S-Methyl-5-thio-D-ribulose 1-phosphate (R04420, EC 5.3.1.23). Catalysed by methylthioribose-1-phosphate isomerase: EAT1b_1434.
7) S-Methyl-5-thio-D-ribulose 1-phosphate => 2,3-Diketo-5-methylthiopentyl-1-phosphate. S-Methyl-5-thio-D-ribulose 1-phosphate <=> 2,3-Diketo-5-methylthiopentyl-1-phosphate + H2O (R07392, EC 4.2.1.109). Catalysed by methylthioribulose-1-phosphate dehydratase: EAT1b_1438.
8) 2,3-Diketo-5-methylthiopentyl-1-phosphate <=> 2-Hydroxy-3-keto-5-methylthiopentenyl-1-phosphate (R07393, EC 5.3.2.5). Catalysed by 2,3-diketo-5-methylthiopentyl-1-phosphate enolase: EAT1b_1436.
9) 2-Hydroxy-3-keto-5-methylthiopentenyl-1-phosphate => 1,2-Dihydroxy-5-(methylthio)pent-1-en-3-one. 2-Hydroxy-3-keto-5-methylthiopentenyl-1-phosphate + H2O <=> 1,2-Dihydroxy-5-(methylthio)pent-1-en-3-one + Orthophosphate (R07394, EC 3.1.3.87). Catalysed by 2-hydroxy-3-keto-5-methylthiopentenyl-1-phosphate phosphatase: EAT1b_1437.
10) 1,2-Dihydroxy-5-(methylthio)pent-1-en-3-one => 4-Methylthio-2-oxobutanoic acid. 1,2-Dihydroxy-5-(methylthio)pent-1-en-3-one + Oxygen <=> 4-Methylthio-2-oxobutanoic acid + Formate (R07364, EC 1.13.11.54). Catalysed by 1,2-dihydroxy-3-keto-5-methylthiopentene dioxygenase: EAT1b_1439.
11) 4-Methylthio-2-oxobutanoic acid <=> L-Methionine. L-Glutamine + 4-Methylthio-2-oxobutanoic acid <=> 2-Oxoglutaramate + L-Methionine (R12507, EC 2.6.1.117). Catalysed by L-glutamine---4-(methylsulfanyl)-2-oxobutanoate aminotransferase: EAT1b_0296.

Cysteine biosynthesis, methionine => cysteine (module M00609, complete in this genome)
1) L-Methionine => S-Adenosyl-L-methionine. Reaction R00177 (EAT1b_0742), as in step 1 of module M00034.
2) S-Adenosyl-L-methionine <=> S-Adenosyl-L-homocysteine (R10404, EC 2.1.1.-). Catalysed by putative AdoMet-dependent methyltransferase: EAT1b_0611.
3) S-Adenosyl-L-homocysteine => S-Ribosyl-L-homocysteine. S-Adenosyl-L-homocysteine + H2O <=> S-Ribosyl-L-homocysteine + Adenine (R00194, EC 3.2.2.9). Catalysed by adenosylhomocysteine nucleosidase: EAT1b_2730.
4) S-Ribosyl-L-homocysteine => L-Homocysteine. S-Ribosyl-L-homocysteine <=> (S)-4,5-Dihydroxypentane-2,3-dione + L-Homocysteine (R01291, EC 4.4.1.21). Catalysed by S-ribosylhomocysteine lyase: EAT1b_0610.
5) L-Homocysteine => L-Cystathionine. O-Acetyl-L-serine + L-Homocysteine <=> L-Cystathionine + Acetate (R10305, EC 2.5.1.134). Catalysed by cystathionine beta-synthase (O-acetyl-L-serine): EAT1b_0609.
6) L-Cystathionine <=> L-Cysteine. L-Cystathionine + H2O <=> L-Cysteine + Ammonia + 2-Oxobutanoate (R01001, EC 4.4.1.1). Catalysed by cystathionine gamma-lyase / homocysteine desulfhydrase: EAT1b_0608.

Cysteine biosynthesis, serine => cysteine (module M00021, complete in this genome)
1) L-Serine <=> O-Acetyl-L-serine. L-Serine + Acetyl-CoA <=> O-Acetyl-L-serine + CoA (R00586, EC 2.3.1.30). Catalysed by serine O-acetyltransferase: EAT1b_1655.
2) O-Acetyl-L-serine + Hydrogen sulfide => L-Cysteine. O-Acetyl-L-serine + Hydrogen sulfide <=> L-Cysteine + Acetate (R00897, EC 2.5.1.47). Catalysed by cysteine synthase: EAT1b_1673.

Further reactions
L-Aspartate => 4-Phospho-L-aspartate. ATP + L-Aspartate <=> ADP + 4-Phospho-L-aspartate (R00480, EC 2.7.2.4). Catalysed by aspartate kinase: EAT1b_2260.
4-Phospho-L-aspartate => L-Aspartate 4-semialdehyde. L-Aspartate 4-semialdehyde + Orthophosphate + NADP+ <=> 4-Phospho-L-aspartate + NADPH + H+ (R02291, EC 1.2.1.11). Catalysed by aspartate-semialdehyde dehydrogenase: EAT1b_2261.
L-Cystathionine => L-Homocysteine. L-Cystathionine + H2O <=> L-Homocysteine + Ammonia + Pyruvate (R01286, EC 4.4.1.13). Catalysed by cysteine-S-conjugate beta-lyase: EAT1b_0284.
1,2-Dihydroxy-5-(methylthio)pent-1-en-3-one => 3-(Methylthio)propanoate. 1,2-Dihydroxy-5-(methylthio)pent-1-en-3-one + Oxygen <=> 3-(Methylthio)propanoate + Formate + CO (R07363, EC 1.13.11.53). Catalysed by 1,2-dihydroxy-3-keto-5-methylthiopentene dioxygenase: EAT1b_1439.
2-Oxobutanoate <=> (S)-2-Aminobutanoate. (S)-2-Aminobutanoate + 2-Oxoglutarate <=> 2-Oxobutanoate + L-Glutamate (R10991, EC 2.6.1.42). Catalysed by branched-chain amino acid aminotransferase: EAT1b_2265.
(S)-2-Aminobutanoate => gamma-L-Glutamyl-L-2-aminobutyrate. ATP + L-Glutamate + (S)-2-Aminobutanoate <=> ADP + Orthophosphate + gamma-L-Glutamyl-L-2-aminobutyrate (R10993, EC 6.3.2.2). Catalysed by glutamate---cysteine ligase: EAT1b_1422.
L-Cysteine <=> Pyruvate. L-Cysteine + H2O <=> Hydrogen sulfide + Pyruvate + Ammonia (R00782, EC 4.4.1.1, 4.4.1.13). Catalysed by cysteine-S-conjugate beta-lyase: EAT1b_0284; cystathionine gamma-lyase / homocysteine desulfhydrase: EAT1b_0608.
3-Sulfino-L-alanine => 3-Sulfinylpyruvate. 3-Sulfino-L-alanine + 2-Oxoglutarate <=> 3-Sulfinylpyruvate + L-Glutamate (R02619, EC 2.6.1.1). Catalysed by aspartate aminotransferase: EAT1b_3021.
Mercaptopyruvate => 3-Mercaptolactate. 3-Mercaptolactate + NAD+ <=> Mercaptopyruvate + NADH + H+ (R03104, EC 1.1.1.27). Catalysed by L-lactate dehydrogenase: EAT1b_0554, EAT1b_0796.
Mercaptopyruvate => Pyruvate. Mercaptopyruvate + Thioredoxin <=> Hydrogen sulfide + Pyruvate + Thioredoxin disulfide (R03105, EC 2.8.1.2). Catalysed by thiosulfate/3-mercaptopyruvate sulfurtransferase: EAT1b_2437.
L-Cysteine <=> Mercaptopyruvate. L-Cysteine + 2-Oxoglutarate <=> Mercaptopyruvate + Glutamate (R00896, EC 2.6.1.1). Catalysed by aspartate aminotransferase: EAT1b_3021.
L-Cysteate <=> 3-Sulfopyruvate. L-Cysteate + 2-Oxoglutarate <=> 3-Sulfopyruvate + L-Glutamate (R02433, EC 2.6.1.1). Catalysed by aspartate aminotransferase: EAT1b_3021.
L-Cystine => Thiocysteine. L-Cystine + H2O <=> Pyruvate + Ammonia + Thiocysteine (R02408, EC 4.4.1.1, 4.4.1.13). Catalysed by cysteine-S-conjugate beta-lyase: EAT1b_0284; cystathionine gamma-lyase / homocysteine desulfhydrase: EAT1b_0608.
L-Serine => Dehydroalanine. L-Serine <=> Dehydroalanine + H2O (R00590, EC 4.3.1.17). Catalysed by L-serine dehydratase: EAT1b_2879, EAT1b_2880.
O-Phospho-L-serine <=> 3-Phosphonooxypyruvate. O-Phospho-L-serine + 2-Oxoglutarate <=> 3-Phosphonooxypyruvate + L-Glutamate (R04173, EC 2.6.1.52). Catalysed by phosphoserine aminotransferase: EAT1b_0623.
3-Phosphonooxypyruvate <=> 3-Phospho-D-glycerate. 3-Phospho-D-glycerate + NAD+ <=> 3-Phosphonooxypyruvate + NADH + H+ (R01513, EC 1.1.1.95). Catalysed by D-3-phosphoglycerate dehydrogenase / 2-oxoglutarate reductase: EAT1b_0622.
O-Phospho-L-serine => L-Cysteine. O-Phospho-L-serine + Hydrogen sulfide <=> L-Cysteine + Orthophosphate (R07274, EC 2.5.1.47). Catalysed by cysteine synthase: EAT1b_1673.
L-Methionine S-oxide => L-Methionine. L-Methionine + Thioredoxin disulfide + H2O <=> L-Methionine S-oxide + Thioredoxin (R02025, EC 1.8.4.14). Catalysed by L-methionine (R)-S-oxide reductase: EAT1b_0690.
(2R)-3-Sulfolactate <=> 3-Sulfopyruvate. (2R)-3-Sulfolactate + NAD+ <=> 3-Sulfopyruvate + NADH + H+ (R07136, EC 1.1.1.37). Catalysed by malate dehydrogenase: EAT1b_0665.

Modules complete in this genome
Cysteine biosynthesis, serine => cysteine (M00021)
Methionine salvage pathway (M00034)
Cysteine biosynthesis, methionine => cysteine (M00609)
